Lactobacillus plantarum strain RI-513 (Tjmoutinho/Lactobacillus): Pentose and glucuronate interconversions
Organism: Lactiplantibacillus plantarum
13 reactions and 19 genes.
The model file names no subsystems; reactions are grouped by the subsystem or pathway that their identifiers have in BiGG, VMH, KEGG or MetaCyc, so a group may be only a fragment of its pathway.

- NAD + Xylitol <-> NADH + H+ + D-Lyxulose in the cytosol. Xylitol:NAD+ 2-oxidoreductase (D-xylulose-forming) (EC 1.1.1.9), encoded by 1590_._382_._peg_._3152.
- Xylose <-> D-Lyxulose in the cytosol. D-xylose aldose-ketose-isomerase (EC 5.3.1.5), encoded by 1590_._382_._peg_._2663.
- ATP + D-Ribulose <-> ADP + H+ + D-Ribulose5-phosphate in the cytosol. ATP:D-ribulose 5-phosphotransferase (EC 2.7.1.16, 2.7.1.47), encoded by 1590_._382_._peg_._604 or 1590_._382_._peg_._1135.
- UTP + Glucose-1-phosphate <-> PPi + UDP-glucose in the cytosol. UTP:alpha-D-glucose-1-phosphate uridylyltransferase (EC 2.7.7.9), encoded by 1590_._382_._peg_._2474.
- H2O + Digalacturonate <-> 2 D-Galacturonate in the cytosol. rxn05122 (EC 3.2.1.67), encoded by 1590_._382_._peg_._668.
- NAD + 2-keto-3-deoxygluconate <-> NADH + H+ + 2,5-Diketo-3-deoxy-D-gluconate in the cytosol. 2-Dehydro-3-deoxy-D-gluconate:NAD+ 5-oxidoreductase (EC 1.1.1.125, 1.1.1.127), encoded by 1590_._382_._peg_._11 or 1590_._382_._peg_._11.
- ATP + L-Lyxulose <-> ADP + H+ + L-Xylulose 1-phosphate in the cytosol. ATP:L-xylulose 1-phosphotransferase (EC 2.7.1.5), encoded by 1590_._382_._peg_._630.
- L-Xylulose 1-phosphate <-> Glycerone-phosphate + Glycolaldehyde in the cytosol. L-xylulose 1-phosphate glycolaldehyde-lyase (glycerone-phosphate-forming) (EC 4.1.2.19), encoded by 1590_._382_._peg_._1807 or 1590_._382_._peg_._599.
- NADP + L-Lyxitol <-> NADPH + H+ + L-Arabinose in the cytosol. L-Arabitol:NADP+ 1-oxidoreductase (EC 1.1.1.21), encoded by 1590_._382_._peg_._1150 or 1590_._382_._peg_._1842 or 1590_._382_._peg_._2907 or 1590_._382_._peg_._357.
- L-Arabinose <-> L-Ribulose in the cytosol. L-Arabinose aldose-ketose-isomerase (EC 5.3.1.4), encoded by 1590_._382_._peg_._602 or 1590_._382_._peg_._2567.
- ATP + L-Ribulose <-> ADP + H+ + L-ribulose-5-phosphate in the cytosol. ATP:L-ribulose 5-phosphotransferase (EC 2.7.1.16), encoded by 1590_._382_._peg_._604.
- L-ribulose-5-phosphate <-> D-Xylulose5-phosphate in the cytosol. L-ribulose-5-phosphate 4-epimerase (EC 5.1.3.4), encoded by 1590_._382_._peg_._603.
- L-ribulose-5-phosphate <-> L-Xylulose 5-phosphate in the cytosol. L-ribulose-5-phosphate 3-epimerase (EC 5.-.-.-, 5.1.3.1, 5.1.3.22), encoded by 1590_._382_._peg_._2049 or 1590_._382_._peg_._2137.